Metabolic pathways - Leptospira biflexa serovar Patoc Patoc 1 (Paris) (part 5 of 6)
KEGG pathway lbi01100
Organism: Leptospira biflexa serovar Patoc Patoc 1 (Paris) (Prokaryotes > Bacteria > Spirochaetota > Leptospira)
The steps and any description are KEGG's general ones. This genome's genes are matched to them by orthology.

Further reactions
- Betaine aldehyde <=> Betaine. Betaine aldehyde + NAD+ + H2O <=> Betaine + NADH + 2 H+ (R02565, EC 1.2.1.8). Catalysed by betaine-aldehyde dehydrogenase: LEPBI_I2656.
- Betaine aldehyde <=> Betaine. Betaine aldehyde + NADP+ + H2O <=> Betaine + NADPH + 2 H+ (R02566, EC 1.2.1.8). Catalysed by betaine-aldehyde dehydrogenase: LEPBI_I2656.
- GDP-4-dehydro-6-deoxy-D-mannose <=> GDP-L-fucose. GDP-L-fucose + NADP+ <=> GDP-4-dehydro-6-deoxy-D-mannose + NADPH + H+ (R05692, EC 1.1.1.271). Catalysed by GDP-L-fucose synthase: fcl (LEPBI_I2038).
- Hexadecanoic acid <=> Palmitoyl-CoA. ATP + Hexadecanoic acid + CoA <=> AMP + Palmitoyl-CoA + Diphosphate (R01280, EC 6.2.1.3). Catalysed by long-chain-fatty-acid---CoA ligase: LEPBI_I0107, fadD3 (LEPBI_I0337), fadD2 (LEPBI_I1111), LEPBI_I1640, LEPBI_I1879, fadD1 (LEPBI_I2934).
- Ubiquinone + NADH + H+ => Ubiquinol + NAD+. Ubiquinone + NADH + H+ + 4 H+ <=> Ubiquinol + NAD+ + 4 H+ (R11945, EC 7.1.1.2). Catalysed by NADH-quinone oxidoreductase subunit A: nuoA (LEPBI_I1296); NADH-quinone oxidoreductase subunit B: nuoB (LEPBI_I1297); NADH-quinone oxidoreductase subunit C: nuoC (LEPBI_I1298); NADH-quinone oxidoreductase subunit D: nuoD (LEPBI_I1299); NADH-quinone oxidoreductase subunit E: nuoE (LEPBI_I1300); NADH-quinone oxidoreductase subunit F: nuoF (LEPBI_I1301); NADH-quinone oxidoreductase subunit G: nuoG (LEPBI_I3406); NADH-quinone oxidoreductase subunit H: nuoH (LEPBI_I1302); NADH-quinone oxidoreductase subunit I: nuoI (LEPBI_I3405); NADH-quinone oxidoreductase subunit K: nuoK (LEPBI_I1304); NADH-quinone oxidoreductase subunit L: nuoL (LEPBI_I1305); NADH-quinone oxidoreductase subunit M: nuoM (LEPBI_I1306); NADH-quinone oxidoreductase subunit N: nuoN (LEPBI_I1307).
- D-Ribose 5-phosphate <=> 5-Phospho-alpha-D-ribose 1-diphosphate. ATP + D-Ribose 5-phosphate <=> AMP + 5-Phospho-alpha-D-ribose 1-diphosphate (R01049, EC 2.7.6.1). Catalysed by ribose-phosphate pyrophosphokinase: prs (LEPBI_I0236).
- 2-Oxoadipate <=> Glutaryl-CoA. 2-Oxoadipate + CoA + NAD+ <=> Glutaryl-CoA + CO2 + NADH + H+ (R01933, EC 1.2.1.-). Catalysed by dihydrolipoyl dehydrogenase: lpdA1, lpdA3; 2-oxoglutarate dehydrogenase E2 component (dihydrolipoamide succinyltransferase): sucB.
- 3-Oxostearoyl-[acp] <=> (3R)-3-Hydroxyoctadecanoyl-[acyl-carrier protein]. 3-Oxostearoyl-[acp] + NADPH + H+ <=> (3R)-3-Hydroxyoctadecanoyl-[acyl-carrier protein] + NADP+ (R07763, EC 1.1.1.100). Catalysed by 3-oxoacyl-[acyl-carrier protein] reductase: fabG4, fabG3b, fabG3a, fabG.
- (2E)-Octadecenoyl-[acp] <=> Octadecanoyl-[acyl-carrier protein]. (2E)-Octadecenoyl-[acp] + NADH + H+ <=> Octadecanoyl-[acyl-carrier protein] + NAD+ (R07765, EC 1.3.1.9). Catalysed by enoyl-[acyl-carrier protein] reductase I: LEPBI_I1195.
- Octanoic acid <=> [Lipoyl-carrier protein E2]-N6-octanoyl-L-lysine. ATP + Octanoic acid + Lipoyl-carrier protein E2 <=> [Lipoyl-carrier protein E2]-N6-octanoyl-L-lysine + AMP + Diphosphate (R12429, EC 6.3.1.20). Catalysed by lipoate---protein ligase: LEPBI_I1007.
- Retinol <=> Retinal. Retinol + NAD+ <=> Retinal + NADH + H+ (R02124, EC 1.1.1.1). Catalysed by alcohol dehydrogenase, propanol-preferring: LEPBI_I3293.
- CoA <=> Acyl-carrier protein. CoA + Apo-[acyl-carrier protein] <=> Adenosine 3',5'-bisphosphate + Acyl-carrier protein (R01625, EC 2.7.8.7). Catalysed by holo-[acyl-carrier protein] synthase: acpS (LEPBI_I2645).
- Pantetheine 4'-phosphate <=> Dephospho-CoA. Dephospho-CoA + H2O <=> Pantetheine 4'-phosphate + AMP (R03036, EC 3.6.1.9). Catalysed by nucleoside triphosphate diphosphatase: LEPBI_I0654.
- Acetoacetyl-CoA <=> Acetoacetate. ATP + Acetoacetate + CoA <=> AMP + Diphosphate + Acetoacetyl-CoA (R01357, EC 6.2.1.16). Catalysed by acetoacetyl-CoA synthetase: acsA1 (LEPBI_I3095).
- 3-Oxopropanoate <=> beta-Alanine. beta-Alanine + 2-Oxoglutarate <=> 3-Oxopropanoate + L-Glutamate (R00908, EC 2.6.1.19). Catalysed by 4-aminobutyrate aminotransferase / (S)-3-amino-2-methylpropionate transaminase / 5-aminovalerate transaminase: gabT.
- Propanoyl-CoA <=> 2-Methylacetoacetyl-CoA. Propanoyl-CoA + Acetyl-CoA <=> CoA + 2-Methylacetoacetyl-CoA (R00927, EC 2.3.1.16). Catalysed by acetyl-CoA acyltransferase: LEPBI_I0511.
- Fumarate <=> L-Aspartate. L-Aspartate <=> Fumarate + Ammonia (R00490, EC 4.3.1.1). Catalysed by aspartate ammonia-lyase: aspA (LEPBI_II0048).
- L-Glutamate <=> L-Glutamine. L-Glutamine + H2O <=> L-Glutamate + Ammonia (R00256, EC 3.5.1.2, 6.3.5.5). Catalysed by carbamoyl-phosphate synthase large subunit: carB; carbamoyl-phosphate synthase small subunit: carA; phosphoribosylformylglycinamidine synthase subunit PurQ / glutaminase: purQ.
- L-Glutamate <=> D-Glutamate (R00260, EC 5.1.1.3). Catalysed by glutamate racemase: murI (LEPBI_I0913).
- 2-Oxoglutarate <=> L-Glutamate. 2 L-Glutamate + NADP+ <=> L-Glutamine + 2-Oxoglutarate + NADPH + H+ (R00114, EC 1.4.1.13). Catalysed by glutamate synthase (NADPH) large chain: gltB; glutamate synthase (NADPH) small chain: gltD.
- (4R)-4-Hydroxy-2-oxoglutarate <=> L-erythro-4-Hydroxyglutamate. L-erythro-4-Hydroxyglutamate + 2-Oxoglutarate <=> (4R)-4-Hydroxy-2-oxoglutarate + L-Glutamate (R05052, EC 2.6.1.1). Catalysed by aspartate aminotransferase: aatA.
- Acetate <=> Acetyl adenylate. ATP + Acetate <=> Diphosphate + Acetyl adenylate (R00316, EC 6.2.1.1). Catalysed by acetyl-CoA synthetase: acsA.
- Acetyl adenylate <=> Acetyl-CoA. Acetyl adenylate + CoA <=> AMP + Acetyl-CoA (R00236, EC 6.2.1.1). Catalysed by acetyl-CoA synthetase: acsA.
- Acetaldehyde <=> Acetate. Acetaldehyde + NAD+ + H2O <=> Acetate + NADH + H+ (R00710, EC 1.2.1.3). Catalysed by aldehyde dehydrogenase (NAD+): LEPBI_I2943.
- Acetyl phosphate <=> Acetate. Acetyl phosphate + H2O <=> Acetate + Orthophosphate (R00317, EC 3.6.1.7). Catalysed by acylphosphatase: acyP (LEPBI_I3327).
- Pyruvate <=> Acetyl-CoA. Pyruvate + CoA + NAD+ <=> Acetyl-CoA + CO2 + NADH + H+ (R00209, EC 1.2.1.104). Catalysed by pyruvate dehydrogenase E1 component subunit alpha: acoA (LEPBI_I1559); pyruvate dehydrogenase E1 component subunit beta: acoB (LEPBI_I1558); dihydrolipoyl dehydrogenase: lpdA1, lpdA3; pyruvate dehydrogenase E2 component (dihydrolipoyllysine-residue acetyltransferase): acoC (LEPBI_I1557).
- L-Cysteate <=> 3-Sulfopyruvate. L-Cysteate + 2-Oxoglutarate <=> 3-Sulfopyruvate + L-Glutamate (R02433, EC 2.6.1.1). Catalysed by aspartate aminotransferase: aatA.
- D-Alanine <=> D-Alanyl-D-alanine. ATP + 2 D-Alanine <=> ADP + Orthophosphate + D-Alanyl-D-alanine (R01150, EC 6.3.2.4). Catalysed by D-alanine-D-alanine ligase: LEPBI_I1796, ddlB (LEPBI_I1863).
- Pyruvate <=> Mercaptopyruvate. Mercaptopyruvate + Thioredoxin <=> Hydrogen sulfide + Pyruvate + Thioredoxin disulfide (R03105, EC 2.8.1.2). Catalysed by thiosulfate/3-mercaptopyruvate sulfurtransferase: Putative thiosulfate sulfurtransferase (LEPBI_I2565), LEPBI_I3205.
- 3-Sulfinylpyruvate <=> 3-Sulfino-L-alanine. 3-Sulfino-L-alanine + 2-Oxoglutarate <=> 3-Sulfinylpyruvate + L-Glutamate (R02619, EC 2.6.1.1). Catalysed by aspartate aminotransferase: aatA.
- L-Cysteine + [Enzyme]-cysteine <=> [Enzyme]-S-sulfanylcysteine. [Enzyme]-cysteine + L-Cysteine <=> [Enzyme]-S-sulfanylcysteine + L-Alanine (R07460, EC 2.8.1.7). Catalysed by cysteine desulfurase: LEPBI_I2106.
- Mercaptopyruvate <=> L-Cysteine. L-Cysteine + 2-Oxoglutarate <=> Mercaptopyruvate + Glutamate (R00896, EC 2.6.1.1). Catalysed by aspartate aminotransferase: aatA.
- Phosphoenolpyruvate <=> Pyruvate. Nucleoside triphosphate + Pyruvate <=> NDP + Phosphoenolpyruvate (R02320, EC 2.7.1.40). Catalysed by pyruvate kinase: pykF.
- Oxaloacetate <=> L-Aspartate. L-Aspartate + H2O + Oxygen <=> Oxaloacetate + Ammonia + Hydrogen peroxide (R00357, EC 1.4.3.16). Catalysed by L-aspartate oxidase: nadB.
- 2-Oxoglutarate <=> Succinyl-CoA. 2-Oxoglutarate + CoA + NAD+ <=> Succinyl-CoA + CO2 + NADH + H+ (R08549, EC 1.2.1.105). Catalysed by 2-oxoglutarate dehydrogenase E1 component: sucA; dihydrolipoyl dehydrogenase: lpdA1, lpdA3; 2-oxoglutarate dehydrogenase E2 component (dihydrolipoamide succinyltransferase): sucB.
- D-Glutamate <=> D-Glutamine. D-Glutamine + H2O <=> D-Glutamate + Ammonia (R01579, EC 3.5.1.2). Catalysed by phosphoribosylformylglycinamidine synthase subunit PurQ / glutaminase: purQ.
- 5'-Methylthioadenosine <=> 5'-S-Methyl-5'-thioinosine. 5'-Methylthioadenosine + H2O <=> 5'-S-Methyl-5'-thioinosine + Ammonia (R09660, EC 3.5.4.31). Catalysed by 5-methylthioadenosine/S-adenosylhomocysteine deaminase: LEPBI_I1151.
- 2-Methylpropanoyl-CoA <=> 2-Methylprop-2-enoyl-CoA. 2-Methylpropanoyl-CoA + Acceptor <=> 2-Methylprop-2-enoyl-CoA + Reduced acceptor (R02661, EC 1.3.8.7). Catalysed by acyl-CoA dehydrogenase: acdA2, LEPBI_I2302, LEPBI_I3333.
- (S)-Methylmalonate semialdehyde <=> Methylmalonate. (S)-Methylmalonate semialdehyde + NAD+ + H2O <=> Methylmalonate + NADH + H+ (R03869, EC 1.2.1.3). Catalysed by aldehyde dehydrogenase (NAD+): LEPBI_I2943.
- (S)-Methylmalonate semialdehyde <=> L-3-Aminoisobutanoate. L-3-Aminoisobutanoate + 2-Oxoglutarate <=> (S)-Methylmalonate semialdehyde + L-Glutamate (R04188, EC 2.6.1.22). Catalysed by 4-aminobutyrate aminotransferase / (S)-3-amino-2-methylpropionate transaminase / 5-aminovalerate transaminase: gabT.
- L-Phenylalanine <=> 2-Phenylacetamide. L-Phenylalanine + Oxygen <=> 2-Phenylacetamide + CO2 (R00698, EC 1.11.1.21). Catalysed by catalase-peroxidase: katG (LEPBI_I2495).
- 4-Coumaryl alcohol <=> p-Hydroxyphenyl lignin (R04007, EC 1.11.1.21). Catalysed by catalase-peroxidase: katG.
- Coniferyl alcohol <=> Guaiacyl lignin (R02596, EC 1.11.1.21). Catalysed by catalase-peroxidase: katG.
- Sinapyl alcohol <=> Syringyl lignin (R03919, EC 1.11.1.21). Catalysed by catalase-peroxidase: katG.
- Itaconate <=> Itaconyl-CoA. ATP + Itaconate + CoA <=> ADP + Orthophosphate + Itaconyl-CoA (R02404, EC 6.2.1.5). Catalysed by succinyl-CoA synthetase alpha subunit: sucD; succinyl-CoA synthetase beta subunit: sucC.
- Glycerone phosphate <=> Methylglyoxal. Glycerone phosphate <=> Methylglyoxal + Orthophosphate (R01016, EC 4.2.3.3). Catalysed by methylglyoxal synthase: mgsA (LEPBI_I1811).
- GTP <=> GMP. GTP + H2O <=> GMP + Diphosphate (R00426, EC 3.6.1.9). Catalysed by nucleoside triphosphate diphosphatase: LEPBI_I0654.
- Guanosine 3'-diphosphate 5'-triphosphate <=> Guanosine 3',5'-bis(diphosphate). Guanosine 3'-diphosphate 5'-triphosphate + H2O <=> Guanosine 3',5'-bis(diphosphate) + Orthophosphate (R03409, EC 3.6.1.11, 3.6.1.40). Catalysed by exopolyphosphatase / guanosine-5'-triphosphate,3'-diphosphate pyrophosphatase: ppx (LEPBI_I0447).
- GDP <=> GTP. GTP + Pyruvate <=> GDP + Phosphoenolpyruvate (R00430, EC 2.7.1.40). Catalysed by pyruvate kinase: pykF.
- GTP <=> 3',5'-Cyclic GMP. GTP <=> 3',5'-Cyclic GMP + Diphosphate (R00434, EC 4.6.1.1). Catalysed by adenylate cyclase: Putative adenylate/guanylate cyclase (LEPBI_I0546), Putative adenylate cyclase (LEPBI_I0591), LEPBI_I0631, LEPBI_I0738, Putative adenylate cyclase (LEPBI_I1080), Putative adenylate cyclase (LEPBI_I1136), LEPBI_I1378, Putative adenylate cyclase (LEPBI_I1508), LEPBI_I1828, LEPBI_I2128, LEPBI_I2412, LEPBI_I2416, Putative adenylate cyclase (LEPBI_I2508), Putative adenylate/guanylate cyclase (LEPBI_I2606), LEPBI_I2890, Putative adenylate/guanylate cyclase (LEPBI_I2944), Putative adenylate cyclase (LEPBI_I2945), Putative adenylate cyclase (LEPBI_I2979), LEPBI_I3046, Putative adenylate cyclase (LEPBI_I3306), LEPBI_II0145.
- Guanine <=> GMP. GMP + Diphosphate <=> Guanine + 5-Phospho-alpha-D-ribose 1-diphosphate (R01229, EC 2.4.2.8). Catalysed by hypoxanthine phosphoribosyltransferase: hpt (LEPBI_I3157).
- Xanthine <=> Xanthosine 5'-phosphate. Xanthosine 5'-phosphate + Diphosphate <=> Xanthine + 5-Phospho-alpha-D-ribose 1-diphosphate (R02142, EC 2.4.2.8). Catalysed by hypoxanthine phosphoribosyltransferase: hpt.
- Xanthosine 5'-phosphate <=> Xanthosine. Xanthosine 5'-phosphate + H2O <=> Xanthosine + Orthophosphate (R02719, EC 3.1.3.5). Catalysed by 5'/3'-nucleotidase: surE.
- Xanthosine <=> Xanthine. Xanthosine + Orthophosphate <=> Xanthine + alpha-D-Ribose 1-phosphate (R02297, EC 2.4.2.1). Catalysed by purine/pyrimidine-nucleoside phosphorylase: LEPBI_p0008.
- dGTP <=> dGMP. dGTP + H2O <=> dGMP + Diphosphate (R01855, EC 3.6.1.-). Catalysed by XTP/dITP diphosphohydrolase: LEPBI_I2667.
- dGTP <=> Deoxyguanosine. dGTP + H2O <=> Deoxyguanosine + Triphosphate (R01856, EC 3.1.5.1). Catalysed by dGTPase: LEPBI_I1480.
- Deoxyguanosine <=> dGMP. dGMP + H2O <=> Deoxyguanosine + Orthophosphate (R01968, EC 3.1.3.5). Catalysed by 5'/3'-nucleotidase: surE.
- Folinic acid <=> 5,10-Methenyltetrahydrofolate. ATP + Folinic acid + H+ <=> ADP + Orthophosphate + 5,10-Methenyltetrahydrofolate (R02301, EC 6.3.3.2). Catalysed by 5-formyltetrahydrofolate cyclo-ligase: LEPBI_I2394.
- Tetrahydrofolate <=> 10-Formyltetrahydrofolate. L-Methionyl-tRNA + 10-Formyltetrahydrofolate <=> Tetrahydrofolate + N-Formylmethionyl-tRNA (R03940, EC 2.1.2.9). Catalysed by methionyl-tRNA formyltransferase: fmt (LEPBI_I1657), LEPBI_I2028.
- Tetrahydrofolate <=> 5,10-Methenyltetrahydrofolate. 5'-Phosphoribosylglycinamide + 5,10-Methenyltetrahydrofolate + H2O <=> 5'-Phosphoribosyl-N-formylglycinamide + Tetrahydrofolate (R04326, EC 2.1.2.2). Catalysed by phosphoribosylglycinamide formyltransferase 1: purN.
- L-Methionine <=> Methanethiol. O-Acetyl-L-homoserine + Methanethiol <=> L-Methionine + Acetate (R00651, EC 2.5.1.49). Catalysed by O-acetylhomoserine (thiol)-lyase: metY (LEPBI_I1593).
- Thiosulfate <=> Sulfite. Thiosulfate + Cyanide ion <=> Sulfite + Thiocyanate (R01931, EC 2.8.1.1). Catalysed by thiosulfate/3-mercaptopyruvate sulfurtransferase: Putative thiosulfate sulfurtransferase, LEPBI_I3205; thiosulfate sulfurtransferase: LEPBI_I2629, Putative phage shock protein E (LEPBI_I3304).
- Adenylyl sulfate <=> P1,P4-Bis(5'-adenosyl)tetraphosphate. Adenylyl sulfate + ATP <=> Sulfate + P1,P4-Bis(5'-adenosyl)tetraphosphate (R01618, EC 2.7.7.53). Catalysed by ATP adenylyltransferase: LEPBI_I1763.
- Adenosine <=> Adenine. Adenosine + Orthophosphate <=> Adenine + alpha-D-Ribose 1-phosphate (R01561, EC 2.4.2.1). Catalysed by purine-nucleoside/S-methyl-5'-thioadenosine phosphorylase / adenosine deaminase: LEPBI_I2319; purine/pyrimidine-nucleoside phosphorylase: LEPBI_p0008.
- AMP <=> Adenine. AMP + Diphosphate <=> Adenine + 5-Phospho-alpha-D-ribose 1-diphosphate (R00190, EC 2.4.2.7). Catalysed by adenine phosphoribosyltransferase: apt (LEPBI_II0127).
- P1,P4-Bis(5'-adenosyl)tetraphosphate <=> ADP. ADP + ATP <=> Orthophosphate + P1,P4-Bis(5'-adenosyl)tetraphosphate (R00126, EC 2.7.7.53). Catalysed by ATP adenylyltransferase: LEPBI_I1763.
- ATP <=> AMP. ATP + H2O <=> AMP + Diphosphate (R00087, EC 3.6.1.9). Catalysed by nucleoside triphosphate diphosphatase: LEPBI_I0654.
- ATP <=> 3',5'-Cyclic AMP. ATP <=> 3',5'-Cyclic AMP + Diphosphate (R00089, EC 4.6.1.1). Catalysed by adenylate cyclase: Putative adenylate/guanylate cyclase, Putative adenylate cyclase, LEPBI_I0631, LEPBI_I0738, LEPBI_I1378, LEPBI_I1828, LEPBI_I2128, LEPBI_I2412, LEPBI_I2416, LEPBI_I2890, LEPBI_I3046, LEPBI_II0145.
- dATP <=> dADP. dATP + Pyruvate <=> dADP + Phosphoenolpyruvate (R01138, EC 2.7.1.40). Catalysed by pyruvate kinase: pykF.
- dADP <=> dAMP. ATP + dAMP <=> ADP + dADP (R01547, EC 2.7.4.3). Catalysed by adenylate kinase: adk.
- dAMP <=> Deoxyadenosine. dAMP + H2O <=> Deoxyadenosine + Orthophosphate (R02088, EC 3.1.3.5). Catalysed by 5'/3'-nucleotidase: surE.
- Cob(I)yrinate a,c diamide <=> Adenosyl cobyrinate a,c diamide. Cob(I)yrinate a,c diamide + ATP <=> Adenosyl cobyrinate a,c diamide + Triphosphate (R05220, EC 2.5.1.17). Catalysed by cob(I)alamin adenosyltransferase: LEPBI_I1871.
- 1-(5'-Phosphoribosyl)-5-amino-4-imidazolecarboxamide <=> 5-Amino-4-imidazolecarboxyamide. 1-(5'-Phosphoribosyl)-5-amino-4-imidazolecarboxamide + Diphosphate <=> 5-Amino-4-imidazolecarboxyamide + 5-Phospho-alpha-D-ribose 1-diphosphate (R04378, EC 2.4.2.7). Catalysed by adenine phosphoribosyltransferase: apt.
- IMP <=> Hypoxanthine. IMP + Diphosphate <=> Hypoxanthine + 5-Phospho-alpha-D-ribose 1-diphosphate (R01132, EC 2.4.2.8). Catalysed by hypoxanthine phosphoribosyltransferase: hpt.
- Dimethylallyl diphosphate <=> tRNA containing 6-isopentenyladenosine. Dimethylallyl diphosphate + tRNA adenine <=> Diphosphate + tRNA containing 6-isopentenyladenosine (R01122, EC 2.5.1.75). Catalysed by tRNA dimethylallyltransferase: miaA (LEPBI_I0478).
- 3-Methyl-2-oxobutanoic acid <=> L-Valine. L-Valine + Pyruvate <=> 3-Methyl-2-oxobutanoic acid + L-Alanine (R01215, EC 2.6.1.66). Catalysed by valine--pyruvate aminotransferase: LEPBI_I0695; alanine-synthesizing transaminase: LEPBI_I3256.
- D-Fructose 1-phosphate <=> Glycerone phosphate. D-Fructose 1-phosphate <=> Glycerone phosphate + D-Glyceraldehyde (R02568, EC 4.1.2.13). Catalysed by fructose-bisphosphate aldolase, class I: fbaB.
- alpha-D-Glucose <=> beta-D-Glucose (R01602, EC 5.1.3.3). Catalysed by aldose 1-epimerase: LEPBI_Ia1014.
- beta-D-Glucose <=> beta-D-Glucose 6-phosphate. ATP + beta-D-Glucose <=> ADP + beta-D-Glucose 6-phosphate (R01600, EC 2.7.1.2). Catalysed by glucokinase: gclK.
- CTP <=> CMP. CTP + H2O <=> CMP + Diphosphate (R00515, EC 3.6.1.9, 3.6.1.-). Catalysed by nucleoside triphosphate diphosphatase: LEPBI_I0654; nucleoside triphosphate pyrophosphatase: maf (LEPBI_I0014).
- CMP <=> Cytidine. CMP + H2O <=> Cytidine + Orthophosphate (R00511, EC 3.1.3.5). Catalysed by 5'/3'-nucleotidase: surE.
- Cytidine <=> Cytosine. Cytidine + Orthophosphate <=> Cytosine + alpha-D-Ribose 1-phosphate (R02296, EC 2.4.2.2). Catalysed by purine/pyrimidine-nucleoside phosphorylase: LEPBI_p0008.
- CDP <=> CMP. ATP + CMP <=> ADP + CDP (R00512, EC 2.7.4.25). Catalysed by CMP/dCMP kinase: cmk (LEPBI_I2596).
- dCTP <=> dUTP. dCTP + H2O <=> dUTP + Ammonia (R02325, EC 3.5.4.13). Catalysed by dCTP deaminase: dcd (LEPBI_I3246).
- dUDP <=> dUMP. ATP + dUMP <=> ADP + dUDP (R02098, EC 2.7.4.9). Catalysed by dTMP kinase: tmk.
- L-Lysine <=> (3S)-3,6-Diaminohexanoate (R00461, EC 5.4.3.2). Catalysed by lysine 2,3-aminomutase: kamA (LEPBI_I1797), kamA (LEPBI_II0202).
- L-Serine <=> 5,10-Methylenetetrahydromethanopterin. L-Serine + 5,6,7,8-Tetrahydromethanopterin <=> 5,10-Methylenetetrahydromethanopterin + Glycine + H2O (R09099, EC 2.1.2.1). Catalysed by glycine hydroxymethyltransferase: glyA.
- Chitobiose <=> N-Acetyl-D-glucosamine. Chitobiose + H2O <=> 2 N-Acetyl-D-glucosamine (R00022, EC 3.2.1.52). Catalysed by beta-N-acetylhexosaminidase: Putative beta-N-acetylhexosaminidase (LEPBI_I0961).
- Uroporphyrinogen I <=> Coproporphyrinogen I. Uroporphyrinogen I <=> Coproporphyrinogen I + 4 CO2 (R04972, EC 4.1.1.37). Catalysed by uroporphyrinogen decarboxylase: hemE.
- Heme <=> Heme O. Heme + H2O + trans,trans-Farnesyl diphosphate <=> Heme O + Diphosphate (R07411, EC 2.5.1.141). Catalysed by heme o synthase: ctaB (LEPBI_I2687).
- Heme O <=> Heme A. Heme O + H2O + 2 Acceptor <=> Heme A + 2 Reduced acceptor (R07412, EC 1.17.99.9). Catalysed by heme a synthase: ctaA (LEPBI_I2686).
- Heme <=> Biliverdin. Heme + 6 Reduced ferredoxin + 3 Oxygen + 6 H+ <=> Biliverdin + Fe2+ + CO + 6 Oxidized ferredoxin + 3 H2O (R11579, EC 1.14.15.20). Catalysed by heme oxygenase (biliverdin-producing, ferredoxin): hmuO (LEPBI_I0669).
- Hydroxyproline <=> L-1-Pyrroline-3-hydroxy-5-carboxylate. Hydroxyproline + NAD+ <=> L-1-Pyrroline-3-hydroxy-5-carboxylate + NADH + H+ (R03291, EC 1.5.1.2). Catalysed by pyrroline-5-carboxylate reductase: proC.
- Hydroxyproline <=> L-1-Pyrroline-3-hydroxy-5-carboxylate. Hydroxyproline + NADP+ <=> L-1-Pyrroline-3-hydroxy-5-carboxylate + NADPH + H+ (R03293, EC 1.5.1.2). Catalysed by pyrroline-5-carboxylate reductase: proC.
- alpha-D-Ribose 1-phosphate <=> D-Ribose 5-phosphate (R01057, EC 5.4.2.2). Catalysed by phosphoglucomutase: manB.
- UMP <=> UTP. UTP + H2O <=> UMP + Diphosphate (R00662, EC 3.6.1.9, 3.6.1.-). Catalysed by nucleoside triphosphate diphosphatase: LEPBI_I0654; nucleoside triphosphate pyrophosphatase: maf.
- UMP <=> Uridine. UMP + H2O <=> Uridine + Orthophosphate (R00963, EC 3.1.3.5). Catalysed by 5'/3'-nucleotidase: surE.
- Thiamin diphosphate <=> Thiamin monophosphate. Thiamin diphosphate + H2O <=> Thiamin monophosphate + Orthophosphate (R00615, EC 3.6.1.-). Catalysed by ribosome biogenesis GTPase / thiamine phosphate phosphatase: LEPBI_I2900.
- Thiamin diphosphate <=> Thiamin triphosphate. Thiamin diphosphate + ADP <=> Thiamin triphosphate + AMP (R11319, EC 2.7.4.3). Catalysed by adenylate kinase: adk.
- Inositol 1-phosphate <=> myo-Inositol. Inositol 1-phosphate + H2O <=> myo-Inositol + Orthophosphate (R01185, EC 3.1.3.25). Catalysed by myo-inositol-1(or 4)-monophosphatase: LEPBI_I0026, cysQ, suhB.
- Menaquinone <=> Menaquinol. Menaquinone + H+ + NADH <=> Menaquinol + NAD+ (R02964, EC 1.6.5.2). Catalysed by NAD(P)H dehydrogenase (quinone): LEPBI_I0615.
- 2-Polyprenyl-6-methoxy-1,4-benzoquinone <=> 2-Polyprenyl-3-methyl-6-methoxy-1,4-benzoquinone. 2-Polyprenyl-6-methoxy-1,4-benzoquinone + S-Adenosyl-L-methionine <=> 2-Polyprenyl-3-methyl-6-methoxy-1,4-benzoquinone + S-Adenosyl-L-homocysteine (R08774). Catalysed by demethylmenaquinone methyltransferase / 2-methoxy-6-polyprenyl-1,4-benzoquinol methylase: ubiE.
- meso-2,6-Diaminoheptanedioate <=> UDP-N-acetylmuramoyl-L-alanyl-gamma-D-glutamyl-meso-2,6-diaminopimelate. ATP + UDP-N-acetylmuramoyl-L-alanyl-D-glutamate + meso-2,6-Diaminoheptanedioate <=> ADP + Orthophosphate + UDP-N-acetylmuramoyl-L-alanyl-gamma-D-glutamyl-meso-2,6-diaminopimelate (R02788, EC 6.3.2.13). Catalysed by UDP-N-acetylmuramoyl-L-alanyl-D-glutamate--2,6-diaminopimelate ligase: murE (LEPBI_I1760).
- UDP-N-acetylmuramoyl-L-alanyl-gamma-D-glutamyl-meso-2,6-diaminopimelate <=> UDP-N-acetylmuramoyl-L-alanyl-D-glutamyl-6-carboxy-L-lysyl-D-alanyl-D-alanine. ATP + UDP-N-acetylmuramoyl-L-alanyl-gamma-D-glutamyl-meso-2,6-diaminopimelate + D-Alanyl-D-alanine <=> ADP + Orthophosphate + UDP-N-acetylmuramoyl-L-alanyl-D-glutamyl-6-carboxy-L-lysyl-D-alanyl-D-alanine (R04617, EC 6.3.2.10). Catalysed by UDP-N-acetylmuramoyl-tripeptide--D-alanyl-D-alanine ligase: murF (LEPBI_I1753).
- UDP-N-acetylmuramoyl-L-alanyl-D-glutamyl-6-carboxy-L-lysyl-D-alanyl-D-alanine <=> Undecaprenyl-diphospho-N-acetylmuramoyl-L-alanyl-D-glutamyl-meso-2,6-diaminopimeloyl-D-alanyl-D-alanine. UDP-N-acetylmuramoyl-L-alanyl-D-glutamyl-6-carboxy-L-lysyl-D-alanyl-D-alanine + di-trans,poly-cis-Undecaprenyl phosphate <=> UMP + Undecaprenyl-diphospho-N-acetylmuramoyl-L-alanyl-D-glutamyl-meso-2,6-diaminopimeloyl-D-alanyl-D-alanine (R05630, EC 2.7.8.13). Catalysed by phospho-N-acetylmuramoyl-pentapeptide-transferase: mraY (LEPBI_I1759).
- Undecaprenyl-diphospho-N-acetylmuramoyl-L-alanyl-D-glutamyl-meso-2,6-diaminopimeloyl-D-alanyl-D-alanine <=> Undecaprenyl-diphospho-N-acetylmuramoyl-(N-acetylglucosamine)-L-alanyl-D-glutamyl-meso-2,6-diaminopimeloyl-D-alanyl-D-alanine. Undecaprenyl-diphospho-N-acetylmuramoyl-L-alanyl-D-glutamyl-meso-2,6-diaminopimeloyl-D-alanyl-D-alanine + UDP-N-acetyl-alpha-D-glucosamine <=> Undecaprenyl-diphospho-N-acetylmuramoyl-(N-acetylglucosamine)-L-alanyl-D-glutamyl-meso-2,6-diaminopimeloyl-D-alanyl-D-alanine + UDP (R05032, EC 2.4.1.227). Catalysed by UDP-N-acetylglucosamine--N-acetylmuramyl-(pentapeptide) pyrophosphoryl-undecaprenol N-acetylglucosamine transferase: murG (LEPBI_I1757).
- UDP-glucose <=> D-Glucose 1-phosphate. UDP-glucose + H2O <=> UMP + D-Glucose 1-phosphate (R00287, EC 3.6.1.9). Catalysed by nucleoside triphosphate diphosphatase: LEPBI_I0654.
- Sucrose <=> D-Glucose + D-Fructose. Sucrose + H2O <=> D-Fructose + D-Glucose (R00801, EC 3.2.1.20). Catalysed by alpha-glucosidase: LEPBI_I2284, LEPBI_I3386.
- UDP-glucose <=> alpha,alpha'-Trehalose 6-phosphate. UDP-glucose + alpha-D-Glucose 6-phosphate <=> UDP + alpha,alpha'-Trehalose 6-phosphate (R02737, EC 2.4.1.15). Catalysed by trehalose 6-phosphate synthase/phosphatase: tpsA (LEPBI_I2619).
- alpha,alpha'-Trehalose 6-phosphate <=> alpha,alpha-Trehalose. alpha,alpha'-Trehalose 6-phosphate + H2O <=> alpha,alpha-Trehalose + Orthophosphate (R02778, EC 3.1.3.12). Catalysed by trehalose 6-phosphate synthase/phosphatase: tpsA.
- D-Glucuronolactone <=> D-Glucarate. D-Glucuronolactone + NAD+ + 2 H2O <=> D-Glucarate + NADH + H+ (R02957, EC 1.2.1.3). Catalysed by aldehyde dehydrogenase (NAD+): LEPBI_I2943.
- O-Succinyl-L-homoserine <=> L-Homocysteine. O-Succinyl-L-homoserine + Hydrogen sulfide <=> L-Homocysteine + Succinate (R01288, EC 2.5.1.-). Catalysed by O-succinylhomoserine sulfhydrylase: LEPBI_I2567.
- Indole-3-acetaldehyde <=> Indole-3-acetate. Indole-3-acetaldehyde + NAD+ + H2O <=> Indole-3-acetate + NADH + H+ (R02678, EC 1.2.1.3). Catalysed by aldehyde dehydrogenase (NAD+): LEPBI_I2943.
- 3-Hydroxyanthranilate <=> Cinnavalininate. 2 3-Hydroxyanthranilate + 4 Oxygen <=> Cinnavalininate + 2 Superoxide + 2 Hydrogen peroxide + 2 H+ (R02670, EC 1.11.1.21). Catalysed by catalase-peroxidase: katG.
- Nicotinate D-ribonucleotide <=> Deamino-NAD+. Deamino-NAD+ + H2O <=> AMP + Nicotinate D-ribonucleotide (R03004, EC 3.6.1.9). Catalysed by nucleoside triphosphate diphosphatase: LEPBI_I0654.
- Nicotinate D-ribonucleotide <=> Nicotinate D-ribonucleoside. Nicotinate D-ribonucleotide + H2O <=> Nicotinate D-ribonucleoside + Orthophosphate (R03346, EC 3.1.3.5). Catalysed by 5'/3'-nucleotidase: surE.
- NAD+ <=> NADP+. NADPH + NAD+ <=> NADP+ + NADH (R00112, EC 1.6.1.1). Catalysed by NAD(P) transhydrogenase: LEPBI_II0144.
- NAD+ <=> Nicotinamide. NAD+ + Histone N6-acetyl-L-lysine + H2O <=> Nicotinamide + Histone-L-lysine + O-Acetyl-ADP-ribose + H+ (R10633, EC 2.3.1.286). Catalysed by NAD-dependent protein deacetylase/lipoamidase: LEPBI_I0721.
- NAD+ <=> Nicotinamide. NAD+ + Protein N6-acetyl-L-lysine + H2O <=> Nicotinamide + Protein lysine + O-Acetyl-ADP-ribose + H+ (R10634, EC 2.3.1.286). Catalysed by NAD-dependent protein deacetylase/lipoamidase: LEPBI_I0721.
- NAD+ <=> NADP+. NADPH + NAD+ + H+ <=> NADP+ + NADH + H+ (R13176, EC 7.1.1.1). Catalysed by proton-translocating NAD(P)+ transhydrogenase subunit alpha: pntAB (LEPBI_I0180), pntA (LEPBI_I3233); proton-translocating NAD(P)+ transhydrogenase subunit beta: pntB (LEPBI_I0181).
- dGDP <=> dGTP. dGTP + Pyruvate <=> dGDP + Phosphoenolpyruvate (R01858, EC 2.7.1.40). Catalysed by pyruvate kinase: pykF.
- dGDP <=> dGMP. ATP + dGMP <=> ADP + dGDP (R02090, EC 2.7.4.8). Catalysed by guanylate kinase: gmk.
- dCDP <=> dCMP. ATP + dCMP <=> ADP + dCDP (R01665, EC 2.7.4.25). Catalysed by CMP/dCMP kinase: cmk.
- L-Alanine <=> D-Alanine (R00401, EC 5.1.1.1). Catalysed by alanine racemase: alr (LEPBI_II0167).
- Indole <=> L-Tryptophan. L-Serine + Indole <=> L-Tryptophan + H2O (R00674, EC 4.2.1.20). Catalysed by tryptophan synthase alpha chain: trpA; tryptophan synthase beta chain: trpB.
- Pyridoxal phosphate <=> Pyridoxamine phosphate. Pyridoxamine phosphate + H2O + Oxygen <=> Pyridoxal phosphate + Ammonia + Hydrogen peroxide (R00277, EC 1.4.3.5). Catalysed by pyridoxamine 5'-phosphate oxidase: pdxH.
- O-Phospho-L-serine <=> L-Cysteine. O-Phospho-L-serine + Hydrogen sulfide <=> L-Cysteine + Orthophosphate (R07274, EC 2.5.1.47). Catalysed by cysteine synthase: cysK1, cysM, cysK2.
- Thiamine <=> 5-(2-Hydroxyethyl)-4-methylthiazole + 4-Amino-5-hydroxymethyl-2-methylpyrimidine. Thiamine + H2O <=> 4-Amino-5-hydroxymethyl-2-methylpyrimidine + 5-(2-Hydroxyethyl)-4-methylthiazole + H+ (R02133, EC 3.5.99.2). Catalysed by thiaminase (transcriptional activator TenA): LEPBI_I0967.
- 4-Amino-5-aminomethyl-2-methylpyrimidine <=> 4-Amino-5-hydroxymethyl-2-methylpyrimidine. 4-Amino-5-aminomethyl-2-methylpyrimidine + H2O <=> 4-Amino-5-hydroxymethyl-2-methylpyrimidine + Ammonia (R09993, EC 3.5.99.2). Catalysed by thiaminase (transcriptional activator TenA): LEPBI_I0967.
- Thymine <=> Thymidine. Thymidine + Orthophosphate <=> Thymine + 2-Deoxy-D-ribose 1-phosphate (R01570, EC 2.4.2.2). Catalysed by purine/pyrimidine-nucleoside phosphorylase: LEPBI_p0008.
- dTTP <=> dTMP. dTTP + H2O <=> dTMP + Diphosphate (R11323, EC 3.6.1.9, 3.6.1.-). Catalysed by nucleoside triphosphate diphosphatase: LEPBI_I0654; nucleoside triphosphate pyrophosphatase: maf.
- Thymidine <=> dTMP. dTMP + H2O <=> Thymidine + Orthophosphate (R01569, EC 3.1.3.5). Catalysed by 5'/3'-nucleotidase: surE.
- 7,8-Diaminononanoate <=> 8-Amino-7-(carboxyamino)nonanoate. 7,8-Diaminononanoate + CO2 <=> 8-Amino-7-(carboxyamino)nonanoate (R12933, EC 6.3.3.3). Catalysed by dethiobiotin synthetase: bioD.
- 3-Oxopimeloyl-CoA <=> Glutaryl-CoA. 3-Oxopimeloyl-CoA + CoA <=> Glutaryl-CoA + Acetyl-CoA (R05586, EC 2.3.1.16). Catalysed by acetyl-CoA acyltransferase: LEPBI_I0511.
